C_beijerinckii_13821 (DriesClose/Validation-PaRMMoSaHN): dTDP-alpha-D-mycaminose biosynthesis
Organism: an organism or community that the file does not name
5 reactions and 9 genes.

- Glucose-1-phosphate + TTP <-> PPi + dTDPglucose in the cytosol. dTTP:alpha-D-glucose-1-phosphate thymidylyltransferase (EC 2.7.7.24), encoded by EGBHEG_04220 or EGBHEG_07315.
- dTDPglucose -> H2O + dTDP-4-oxo-6-deoxy-D-glucose in the cytosol. dTDPglucose 4,6-hydro-lyase (EC 4.2.1.46), encoded by EGBHEG_04205 or EGBHEG_07325.
- dTDP-4-oxo-6-deoxy-D-glucose <-> dTDP-3-oxo-6-deoxy-alpha-D-glucose in the cytosol. dTDP-4-dehydro-6-deoxy-alpha-D-glucopyranose:dTDP-3-dehydro-6-deoxy-alpha-D-glucopyranose isomerase (EC 5.3.2.4), encoded by EGBHEG_04230.
- L-Glutamate + dTDP-3-oxo-6-deoxy-D-glucose <-> 2-Oxoglutarate + dTDP-3-amino-3,6-dideoxy-D-glucose in the cytosol. dTDP-3-amino-3,6-dideoxy-alpha-D-glucopyranose:2-oxoglutarate aminotransferase (EC 2.6.1.89), encoded by EGBHEG_02275 or EGBHEG_04225 or EGBHEG_06695 or EGBHEG_10750.
- 2 S-Adenosyl-L-methionine + dTDP-3-amino-3,6-dideoxy-D-glucose -> 2 H+ + 2 S-Adenosyl-homocysteine + dTDP-D-mycaminose in the cytosol. S-adenosyl-L-methionine:dTDP-3-amino-3,6-dideoxy-alpha-D-glucopyranose 3-N,N-dimethyltransferase (EC 2.1.1.235), no gene assigned.